One subsystem of 1639.993 (emmamglass/PATHGENN), a genome-scale metabolic model of Listeria monocytogenes: 3 reactions and 1 gene.
The model file names no subsystems; reactions are grouped by the subsystem or pathway that their identifiers have in BiGG, VMH, KEGG or MetaCyc, so a group may be only a fragment of its pathway.
Gene identifiers with a prefix, such as awu:BEN71_10750, appear to be sequence matches in KEGG and can belong to other species.

reaction | equation | compartment | EC | gene rule | PMID
rxn07804 | Trinitrotoluene + 2 NADPH + 2 H+ ⇌ 4-Hydroxylamino-2,6-dinitrotoluene + H2O + 2 NADP | cytosol | 1.-.-.- | awu:BEN71_10750 | -
rxn07807 | 2 NADH + 2 H+ + Trinitrotoluene ⇌ H2O + 2 NAD + 4-Hydroxylamino-2,6-dinitrotoluene | cytosol | 1.-.-.- | awu:BEN71_10750 | -
rxn07832 | 2 NADH + 2 H+ + Trinitrotoluene ⇌ 2-Hydroxylamino-4,6-dinitrotoluene + H2O + 2 NAD | cytosol | 1.-.-.- | awu:BEN71_10750 | -

Subsystem: Nitrotoluene degradation